Organism: Caenorhabditis elegans
Category: Metabolic

Summary:
A triglyceride (TG, triacylglycerol, TAG, or triacylglyceride) is an ester derived from glycerol and three fatty acids. Triglycerides are the main constituents of body fat in humans and other animals, as well as vegetable fat (Wikipedia). De novo biosynthesis of triglycerides is also known as the phosphatidic acid pathway. All membrane-localized enzymes are coloured dark green in the image. First, dihydroxyacetone phosphate (or glycerone phosphate) from glycolysis is used by the cytoplasmic enzyme glycerol-3-phosphate dehydrogenase [NAD(+)] to synthesize sn-glycerol 3-phosphate. Second, the mitochondrial outer membrane enzyme glycerol-3-phosphate acyltransferase esterifies an acyl-group to the sn-1 position of sn-glycerol 3-phosphate to form 1-acyl-sn-glycerol 3-phosphate (lysophosphatidic acid or LPA). The next three steps are localized to the endoplasmic reticulum membrane. The enzyme 1-acyl-sn-glycerol-3-phosphate acyltransferase converts LPA into phosphatidic acid (1,2-diacyl-sn-glycerol 3-phosphate) by esterifying an acyl-group to the sn-2 position of the glycerol backbone. Next, phosphatidate phosphatase catalyzes the conversion of phosphatidic acid into diacylglycerol. Last, the enzyme diacylglycerol O-acyltransferase synthesizes triacylglycerol from diacylglycerol and a fatty acyl-CoA.

Reactions:
1. NADH + Dihydroxyacetone phosphate + Hydrogen Ion => NAD + Glycerol 3-phosphate; catalysed by Glycerol-3-phosphate dehydrogenase [NAD(+)], cytoplasmic (gpdh-2)
2. Glycerol 3-phosphate + cis-Vaccenoyl-CoA => Coenzyme A + LPA(18:1(11Z)/0:0); catalysed by Probable glycerol-3-phosphate acyltransferase, mitochondrial (acl-6)
3. Transport: LPA(18:1(11Z)/0:0) [Mitochondrial Outer Membrane] => LPA(18:1(11Z)/0:0) [Endoplasmic Reticulum Membrane]
4. Linoleoyl-CoA + LPA(18:1(11Z)/0:0) => Coenzyme A + PA(18:1(11Z)/18:2(9Z,12Z)); catalysed by Putative 1-acyl-sn-glycerol-3-phosphate acyltransferase acl-1 (acl-1)
5. Water + PA(18:1(11Z)/18:2(9Z,12Z)) => DG(18:1(11Z)/18:2(9Z,12Z)/0:0) + Phosphate; catalysed by LiPIN (Mammalian lipodystrophy associated) homolog (lpin-1)
6. DG(18:1(11Z)/18:2(9Z,12Z)/0:0) + gamma-Linolenoyl-CoA => Coenzyme A + TG(18:1(11Z)/18:2(9Z,12Z)/18:3(6Z,9Z,12Z)); catalysed by O-acyltransferase (mboa-2)

Linked pathways:
Glycolysis via Dihydroxyacetone phosphate

Proteins:
Probable glycerol-3-phosphate dehydrogenase 2 (gpdh-2, P34517); O-acyltransferase (mboa-2, Q9NCE1); LiPIN (Mammalian lipodystrophy associated) homolog (lpin-1, Q9XXT5); Putative 1-acyl-sn-glycerol-3-phosphate acyltransferase acl-1 (acl-1, Q93841); Probable glycerol-3-phosphate acyltransferase, mitochondrial (acl-6, Q22949)

Metabolites:
Coenzyme A; DG(18:1(11Z)/18:2(9Z,12Z)/0:0); Dihydroxyacetone phosphate; Glycerol 3-phosphate; Hydrogen Ion; LPA(18:1(11Z)/0:0); Linoleoyl-CoA; NAD; NADH; PA(18:1(11Z)/18:2(9Z,12Z)); Phosphate; TG(18:1(11Z)/18:2(9Z,12Z)/18:3(6Z,9Z,12Z)); Water; cis-Vaccenoyl-CoA; gamma-Linolenoyl-CoA

Pathway: De Novo Triacylglycerol Biosynthesis TG(18:1(11Z)/18:2(9Z,12Z)/18:3(6Z,9Z,12Z)) (SMP0086195, PW087214)